Riboflavin metabolism in an organism or community that the file does not name
Subsystem of ModelinRefCondition_4r5au (SystemsBioinformatics/cbmpy), a genome-scale metabolic model of an organism or community that the file does not name. It holds 3 reactions.
The model file names no subsystems; reactions are grouped by the subsystem or pathway that their identifiers have in BiGG, VMH, KEGG or MetaCyc, so a group may be only a fragment of its pathway.

- H2O + FMN -> Phosphate + Riboflavin in the cytosol. acid phosphatase (FMN) (EC 3.1.3.102, 3.1.3.2), no gene assigned.
- 3 H2O + GTP -> 2 H+ + Diphosphate + Formate + 2,5-Diamino-6-hydroxy-4-(5'-phosphoribosylamino)-pyrimidine in the cytosol. GTP cyclohydrolase II, no gene assigned.
- H+ + H2O + 2,5-Diamino-6-hydroxy-4-(5'-phosphoribosylamino)-pyrimidine -> Ammonium + 5-Amino-6-(5'-phosphoribosylamino)uracil in the cytosol. diaminohydroxyphosphoribosylaminopyrimidine deaminase, no gene assigned.